One subsystem of Model Exported from COBRA Toolbox (emilpaulitz/PCM), a genome-scale metabolic model of an organism or community that the file does not name: 49 reactions and 22 genes.

1. ATP:L-aspartate 4-phosphotransferase, EC 2.7.2.4
   Adenosine 5-triphosphate + Aspartate + 69.2518 prot_G00353 -> Adenosine 5-diphosphate + Aspartyl-4-phosphate  (chloroplast)
   Genes: ATTaz_0_1G37510

2. L-Aspartate-4-semialdehyde:NADP+ oxidoreductase (phosphorylating) (reversible), EC 1.2.1.11
   Nicotinamide adenine dinucleotide phosphate - reduced + H+, proton + Aspartyl-4-phosphate + 0.446751 prot_standard -> Nicotinamide adenine dinucleotide phosphate + Orthophosphate + Aspartate 4-semialdehyde  (chloroplast)

3. L-Homoserine:NAD+ oxidoreductase (reversible), EC 1.1.1.3
   Nicotinamide adenine dinucleotide - reduced + H+, proton + Aspartate 4-semialdehyde + 0.156011 prot_G00353 -> Homoserine + Nicotinamide adenine dinucleotide  (chloroplast)
   Genes: ATTaz_0_1G37510

4. H-Ser kinase, EC 2.7.1.39
   Adenosine 5-triphosphate + Homoserine + 0.216762 prot_G00482 -> Adenosine 5-diphosphate + H+, proton + O-Phosphohomoserine  (chloroplast)
   Genes: ATTaz_0_2G17380

5. L-serine:pyruvate aminotransferase, EC 2.6.1.51
   Pyruvate + H+, proton + Serine + 0.446751 prot_standard -> L-Alanine + Hydroxypyruvate  (chloroplast)
   Note: Evidence and GPR from Uniprot or BRENDA

6. L-serine:pyruvate aminotransferase (reversible), EC 2.6.1.51
   L-Alanine + Hydroxypyruvate + 0.446751 prot_standard -> Pyruvate + H+, proton + Serine  (chloroplast)
   Note: Evidence and GPR from Uniprot or BRENDA

7. 3-Phospho-D-glycerate:NAD+ 2-oxidoreductase (reversible), EC 1.1.1.95
   Nicotinamide adenine dinucleotide - reduced + H+, proton + 3-Phosphohydroxypyruvate + 0.00622726 prot_G00139 -> 3-Phosphoglycerate + Nicotinamide adenine dinucleotide  (chloroplast)
   Genes: ATTaz_0_1G26170

8. 3-Phospho-D-glycerate:NAD+ 2-oxidoreductase, EC 1.1.1.95
   3-Phosphoglycerate + Nicotinamide adenine dinucleotide + 0.103971 prot_G00139 -> Nicotinamide adenine dinucleotide - reduced + H+, proton + 3-Phosphohydroxypyruvate  (chloroplast)
   Genes: ATTaz_0_1G26170

9. 3-Phospho-D-glycerate:NAD+ 2-oxidoreductase (reversible), EC 1.1.1.95
   Nicotinamide adenine dinucleotide - reduced + H+, proton + 3-Phosphohydroxypyruvate + 0.00581177 prot_G00658 -> 3-Phosphoglycerate + Nicotinamide adenine dinucleotide  (chloroplast)
   Genes: ATTaz_0_3G28780

10. 3-Phospho-D-glycerate:NAD+ 2-oxidoreductase, EC 1.1.1.95
   3-Phosphoglycerate + Nicotinamide adenine dinucleotide + 0.0970338 prot_G00658 -> Nicotinamide adenine dinucleotide - reduced + H+, proton + 3-Phosphohydroxypyruvate  (chloroplast)
   Genes: ATTaz_0_3G28780

11. 3-Phospho-D-glycerate:NAD+ 2-oxidoreductase (reversible), EC 1.1.1.95
   Nicotinamide adenine dinucleotide - reduced + H+, proton + 3-Phosphohydroxypyruvate + 0.00591697 prot_G01080 -> 3-Phosphoglycerate + Nicotinamide adenine dinucleotide  (chloroplast)
   Genes: ATTaz_0_4G41350

12. 3-Phospho-D-glycerate:NAD+ 2-oxidoreductase, EC 1.1.1.95
   3-Phosphoglycerate + Nicotinamide adenine dinucleotide + 0.0987901 prot_G01080 -> Nicotinamide adenine dinucleotide - reduced + H+, proton + 3-Phosphohydroxypyruvate  (chloroplast)
   Genes: ATTaz_0_4G41350

13. L-Homoserine:NAD+ oxidoreductase (reversible), EC 1.1.1.3
   Nicotinamide adenine dinucleotide - reduced + H+, proton + Aspartate 4-semialdehyde + 0.1574 prot_G01073 -> Homoserine + Nicotinamide adenine dinucleotide  (chloroplast)
   Genes: ATTaz_0_4G27040

14. L-Homoserine:NAD+ oxidoreductase, EC 1.1.1.3
   Homoserine + Nicotinamide adenine dinucleotide + 0.156011 prot_G00353 -> Nicotinamide adenine dinucleotide - reduced + H+, proton + Aspartate 4-semialdehyde  (chloroplast)
   Genes: ATTaz_0_1G37510

15. L-homoserine:NADP+ oxidoreductase (reversible), EC 1.1.1.3
   Nicotinamide adenine dinucleotide phosphate - reduced + H+, proton + Aspartate 4-semialdehyde + 0.156011 prot_G00353 -> Nicotinamide adenine dinucleotide phosphate + Homoserine  (chloroplast)
   Genes: ATTaz_0_1G37510

16. L-Homoserine:NAD+ oxidoreductase, EC 1.1.1.3
   Homoserine + Nicotinamide adenine dinucleotide + 0.1574 prot_G01073 -> Nicotinamide adenine dinucleotide - reduced + H+, proton + Aspartate 4-semialdehyde  (chloroplast)
   Genes: ATTaz_0_4G27040

17. L-homoserine:NADP+ oxidoreductase (reversible), EC 1.1.1.3
   Nicotinamide adenine dinucleotide phosphate - reduced + H+, proton + Aspartate 4-semialdehyde + 0.1574 prot_G01073 -> Nicotinamide adenine dinucleotide phosphate + Homoserine  (chloroplast)
   Genes: ATTaz_0_4G27040

18. L-homoserine:NADP+ oxidoreductase, EC 1.1.1.3
   Nicotinamide adenine dinucleotide phosphate + Homoserine + 0.156011 prot_G00353 -> Nicotinamide adenine dinucleotide phosphate - reduced + H+, proton + Aspartate 4-semialdehyde  (chloroplast)
   Genes: ATTaz_0_1G37510

19. p-cumic alcohol:NAD+ oxidoreductase (reversible), EC 1.2.1.8
   Nicotinamide adenine dinucleotide - reduced + 2 H+, proton + Betaine + 3.55765 prot_Q9S795 -> H2O, water + Betaine aldehyde + Nicotinamide adenine dinucleotide  (chloroplast)
   Genes: At1g74920
   Note: Imported from aragem model, gpr from Uniprot

20. O-phospho-L-serine phosphohydrolase, EC 3.1.3.3
   H2O, water + O-Phosphoserine + 4.28153 prot_G00114 -> Orthophosphate + Serine  (chloroplast)
   Genes: ATTaz_0_1G27010

21. L-serine ammonia-lyase, EC 4.3.1.19, 4.3.1.17
   Serine + 0.00840407 prot_G00931 -> Pyruvate + Ammonia  (chloroplast)
   Genes: ATTaz_0_3G19000

22. L-serine hydro-lyase (adding homocysteine; L-cystathionine-forming), EC 4.2.1.22
   Homocysteine + Serine + 0.446751 prot_standard -> H2O, water + Cystathionine  (chloroplast)
   Note: Evidence and GPR from Uniprot or BRENDA

23. L-serine hydro-lyase (adding homocysteine; L-cystathionine-forming) (reversible), EC 4.2.1.22
   H2O, water + Cystathionine + 0.446751 prot_standard -> Homocysteine + Serine  (chloroplast)
   Note: Evidence and GPR from Uniprot or BRENDA

24. L-serine hydro-lyase [adding 1-C-(indol-3-yl)glycerol 3-phosphate; L-tryptophan and glyceraldehyde-3-phosphate-forming], EC 4.2.1.20
   Indoleglycerol phosphate + Serine + 127.782 prot_G00814 + 199.125 prot_G01143 -> H2O, water + L-Tryptophan + 2 H+, proton + Glyceraldehyde 3-phosphate  (chloroplast)
   Genes: ATTaz_0_3G50130 and ATTaz_0_4G34190

25. O-phospho-L-homoserine phosphate-lyase (adding water;L-threonine-forming), EC 4.2.3.1
   H2O, water + O-Phosphohomoserine + 3.77722 prot_G00229 -> Orthophosphate + L-Threonine  (chloroplast)
   Genes: ATTaz_0_1G64210

26. L-threonine acetaldehyde-lyase (glycine-forming), EC 4.1.2.48, 4.1.2.5
   L-Threonine + 0.446751 prot_standard -> Glycine + Acetaldehyde  (chloroplast)
   Note: Evidence and GPR from Uniprot or BRENDA

27. L-threonine acetaldehyde-lyase (glycine-forming) (reversible), EC 4.1.2.48, 4.1.2.5
   Glycine + Acetaldehyde + 0.446751 prot_standard -> L-Threonine  (chloroplast)
   Note: Evidence and GPR from Uniprot or BRENDA

28. L-threonine ammonia-lyase (2-oxobutanoate-forming), EC 4.3.1.19
   L-Threonine + 0.00840407 prot_G00931 -> 2-Oxobutanoate + Ammonia  (chloroplast)
   Genes: ATTaz_0_3G19000

29. O-phospho-L-homoserine phosphate-lyase (adding water;L-threonine-forming), EC 4.2.3.1
   H2O, water + O-Phosphohomoserine + 3.83048 prot_G01017 -> Orthophosphate + L-Threonine  (chloroplast)
   Genes: ATTaz_0_4G36940

30. p-cumic alcohol:NAD+ oxidoreductase, EC 1.2.1.8
   H2O, water + Betaine aldehyde + Nicotinamide adenine dinucleotide + 4.5 prot_Q9S795 -> Nicotinamide adenine dinucleotide - reduced + 2 H+, proton + Betaine  (chloroplast)
   Genes: At1g74920
   Note: Imported from aragem model, gpr from Uniprot

31. choline,reduced-ferredoxin:oxygen oxidoreductase, EC 1.14.15.7
   O2, oxygen + 2 H+, proton + Choline + 2 Reduced ferredoxin + 10158.4 prot_Q9SZR0 -> 2 H2O, water + 2 Oxidized ferredoxin + Betaine aldehyde  (chloroplast)
   Genes: At4g29890
   Note: Imported from aragem model, gpr from Uniprot

32. p-cumic alcohol:NADP+ oxidoreductase, EC 1.2.1.8
   H2O, water + Nicotinamide adenine dinucleotide phosphate + Betaine aldehyde + 4.5 prot_Q9S795 -> Nicotinamide adenine dinucleotide phosphate - reduced + 2 H+, proton + Betaine  (chloroplast)
   Genes: At1g74920
   Note: Imported from aragem model, gpr from Uniprot

33. L-serine hydro-lyase [adding 1-C-(indol-3-yl)glycerol 3-phosphate; L-tryptophan and glyceraldehyde-3-phosphate-forming], EC 4.2.1.20
   Indoleglycerol phosphate + Serine + 127.782 prot_G00814 + 196.417 prot_G01313 -> H2O, water + L-Tryptophan + 2 H+, proton + Glyceraldehyde 3-phosphate  (chloroplast)
   Genes: ATTaz_0_3G50130 and ATTaz_0_5G53420

34. L-Aspartate-4-semialdehyde:NADP+ oxidoreductase (phosphorylating), EC 1.2.1.11
   Nicotinamide adenine dinucleotide phosphate + Orthophosphate + Aspartate 4-semialdehyde + 0.446751 prot_standard -> Nicotinamide adenine dinucleotide phosphate - reduced + H+, proton + Aspartyl-4-phosphate  (chloroplast)

35. L-homoserine:NADP+ oxidoreductase, EC 1.1.1.3
   Nicotinamide adenine dinucleotide phosphate + Homoserine + 0.1574 prot_G01073 -> Nicotinamide adenine dinucleotide phosphate - reduced + H+, proton + Aspartate 4-semialdehyde  (chloroplast)
   Genes: ATTaz_0_4G27040

36. 3-Phosphoserine:2-oxoglutarate aminotransferase (reversible), EC 2.6.1.52
   Glutamate + 3-Phosphohydroxypyruvate + 0.748259 prot_G00549 -> alpha-Ketoglutarate, 2-Oxoglutarate + O-Phosphoserine  (chloroplast)
   Genes: ATTaz_0_2G17740

37. 3-Phosphoserine:2-oxoglutarate aminotransferase, EC 2.6.1.52
   alpha-Ketoglutarate, 2-Oxoglutarate + O-Phosphoserine + 0.748259 prot_G00549 -> Glutamate + 3-Phosphohydroxypyruvate  (chloroplast)
   Genes: ATTaz_0_2G17740

38. 3-Phosphoserine:2-oxoglutarate aminotransferase (reversible), EC 2.6.1.52
   Glutamate + 3-Phosphohydroxypyruvate + 0.757722 prot_G01189 -> alpha-Ketoglutarate, 2-Oxoglutarate + O-Phosphoserine  (chloroplast)
   Genes: ATTaz_0_4G42750

39. 3-Phosphoserine:2-oxoglutarate aminotransferase, EC 2.6.1.52
   alpha-Ketoglutarate, 2-Oxoglutarate + O-Phosphoserine + 0.757722 prot_G01189 -> Glutamate + 3-Phosphohydroxypyruvate  (chloroplast)
   Genes: ATTaz_0_4G42750

40. D-phosphoglycerate 2,3-phosphomutase (reversible), EC 5.4.2.11, 5.4.2.12
   3-Phosphoglycerate + 0.0163716 prot_G00267 -> 2-Phosphoglycerate  (chloroplast)
   Genes: ATTaz_0_1G30250

41. D-phosphoglycerate 2,3-phosphomutase, EC 5.4.2.11, 5.4.2.12
   2-Phosphoglycerate + 0.00271155 prot_G00267 -> 3-Phosphoglycerate  (chloroplast)
   Genes: ATTaz_0_1G30250

42. D-phosphoglycerate 2,3-phosphomutase (reversible), EC 5.4.2.11, 5.4.2.12
   3-Phosphoglycerate + 0.016358 prot_G00078 -> 2-Phosphoglycerate  (chloroplast)
   Genes: ATTaz_0_1G69180

43. D-phosphoglycerate 2,3-phosphomutase, EC 5.4.2.11, 5.4.2.12
   2-Phosphoglycerate + 0.00270929 prot_G00078 -> 3-Phosphoglycerate  (chloroplast)
   Genes: ATTaz_0_1G69180

44. D-glycerate:NAD+ 2-oxidoreductase, EC 1.1.1.26, 1.1.1.29, 1.1.1.81
   Nicotinamide adenine dinucleotide - reduced + Hydroxypyruvate + 0.446751 prot_standard -> Glycerate + Nicotinamide adenine dinucleotide  (chloroplast)
   Note: Imported from aragem model, gpr from Uniprot

45. D-glycerate:NADP+ 2-oxidoreductase, EC 1.1.1.79, 1.1.1.81
   Nicotinamide adenine dinucleotide phosphate - reduced + Hydroxypyruvate + 0.161457 prot_F4I907 -> Nicotinamide adenine dinucleotide phosphate + Glycerate  (chloroplast)
   Genes: At1g17650
   Note: Imported from aragem model, gpr from Uniprot

46. ATP:L-aspartate 4-phosphotransferase, EC 2.7.2.4
   Adenosine 5-triphosphate + Aspartate + 42.631 prot_G00843 -> Adenosine 5-diphosphate + Aspartyl-4-phosphate  (chloroplast)
   Genes: ATTaz_0_3G11110

47. ATP:L-aspartate 4-phosphotransferase, EC 2.7.2.4
   Adenosine 5-triphosphate + Aspartate + 69.8682 prot_G01073 -> Adenosine 5-diphosphate + Aspartyl-4-phosphate  (chloroplast)
   Genes: ATTaz_0_4G27040

48. ATP:L-aspartate 4-phosphotransferase, EC 2.7.2.4
   Adenosine 5-triphosphate + Aspartate + 43.3834 prot_G01507 -> Adenosine 5-diphosphate + Aspartyl-4-phosphate  (chloroplast)
   Genes: ATTaz_0_5G21170

49. choline dehydrogenase, EC 1.1.1.1
   Choline + Nicotinamide adenine dinucleotide + 0.446751 prot_standard -> Nicotinamide adenine dinucleotide - reduced + H+, proton + Betaine aldehyde  (chloroplast)
   Note: Imported from aragem model, gpr from Uniprot

Genes: ATTaz_0_2G17380, ATTaz_0_3G19000, ATTaz_0_1G37510, ATTaz_0_3G11110, ATTaz_0_4G27040, ATTaz_0_5G21170, ATTaz_0_1G27010, At1g17650, ATTaz_0_1G64210, ATTaz_0_4G36940, ATTaz_0_1G26170, ATTaz_0_3G28780, ATTaz_0_4G41350, ATTaz_0_1G30250, ATTaz_0_1G69180, At1g74920, ATTaz_0_3G50130, ATTaz_0_4G34190, ATTaz_0_5G53420, ATTaz_0_2G17740, ATTaz_0_4G42750, At4g29890

Subsystem: Glycine, serine and threonine metabolism